One subsystem of Thalassiosira pseudonana CCMP 1335, acclimated to 200 umol photons m-2 s-1 (jzavorskas/GCB_Diatom), a genome-scale metabolic model of Thalassiosira pseudonana: 196 reactions and 15 genes (part 2 of 2).

100. Enoyl-CoA hydratase (16:2(2E,9Z)), EC 4.2.1.17, 4.2.1.74
   H2O + (2E,9Z)-hexadecadienoyl-CoA => 3-hydroxy-(9Z)-hexadecenoyl-CoA  (mitochondria)
   Genes: G_Thaps3a_26365 [Thaps3a_26365]
   Note: KEGG: R03026
BIOCYC: RXN-11667
MNXR: MNXR1863

101. 3-hydroxacyl-CoA dehydrogenase (16:1 3-hydroxy-(9Z)), EC 1.1.1.35, 1.1.1.211
   NAD+ + 3-hydroxy-(9Z)-hexadecenoyl-CoA => H+ + NADH + 3-oxo-(9Z)-hexadecenoyl-CoA  (mitochondria)
   Genes: G_Thaps3a_26365 [Thaps3a_26365] or G_Thaps3a_11182 [Thaps3a_11182]
   Note: KEGG: R01975
BIOCYC: RXN-11662
MNXR: MNXR2899

102. Beta-ketoacyl CoA thiolase (16:1 3-oxo-(9Z)), EC 2.3.1.16
   CoA + 3-oxo-(9Z)-hexadecenoyl-CoA => Acetyl-CoA + (7Z)-tetradecenoyl-CoA  (mitochondria)
   Genes: G_Thaps3a_34809 [Thaps3a_34809] or G_Thaps3a_3627 [Thaps3a_3627]
   Note: NOTES: Schober, et al. (2019) verified Thaps3a_3627 localization to mitochondria.
REFERENCES: 10.1093/pcp/pcz097

103. Acyl-CoA dehydrogenase (14:1(7Z)), EC 1.3.8.1, 1.3.8.8
   FAD, oxidized + (7Z)-tetradecenoyl-CoA => FADH2, reduced + (2E,7Z)-tetradecadienoyl-CoA  (mitochondria)
   Genes: G_Thaps3a_7331 [Thaps3a_7331] or G_Thaps3a_23628 [Thaps3a_23628]
   Note: NOTES: Schober, et al. (2019) verified Thaps3a_7331 and Thaps3a_23628 localization to mitochondria.
KEGG: R01175
REFERENCES: 10.1093/pcp/pcz097
MNXR: MNXR81478

104. Enoyl-CoA hydratase (14:2(2E,7Z)), EC 4.2.1.17, 4.2.1.74
   H2O + (2E,7Z)-tetradecadienoyl-CoA => 3-hydroxy-(7Z)-tetradecenoyl-CoA  (mitochondria)
   Genes: G_Thaps3a_26365 [Thaps3a_26365]
   Note: KEGG: R03026
BIOCYC: RXN-11667
MNXR: MNXR1863

105. 3-hydroxacyl-CoA dehydrogenase (14:1 3-hydroxy-(7Z)), EC 1.1.1.35, 1.1.1.211
   NAD+ + 3-hydroxy-(7Z)-tetradecenoyl-CoA => H+ + NADH + 3-oxo-(7Z)-tetradecenoyl-CoA  (mitochondria)
   Genes: G_Thaps3a_26365 [Thaps3a_26365] or G_Thaps3a_11182 [Thaps3a_11182]
   Note: KEGG: R01975
BIOCYC: RXN-11662
MNXR: MNXR2899

106. Beta-ketoacyl CoA thiolase (14:1 3-oxo-(7Z)), EC 2.3.1.16
   CoA + 3-oxo-(7Z)-tetradecenoyl-CoA => Acetyl-CoA + (5Z)-dodecenoyl-CoA  (mitochondria)
   Genes: G_Thaps3a_34809 [Thaps3a_34809] or G_Thaps3a_3627 [Thaps3a_3627]
   Note: NOTES: Schober, et al. (2019) verified Thaps3a_3627 localization to mitochondria.
REFERENCES: 10.1093/pcp/pcz097

107. Acyl-CoA dehydrogenase (12:1(5Z)), EC 1.3.8.1, 1.3.8.8
   FAD, oxidized + (5Z)-dodecenoyl-CoA => FADH2, reduced + (2E,5Z)-dodecadienoyl-CoA  (mitochondria)
   Genes: G_Thaps3a_7331 [Thaps3a_7331] or G_Thaps3a_23628 [Thaps3a_23628]
   Note: NOTES: Schober, et al. (2019) verified Thaps3a_7331 and Thaps3a_23628 localization to mitochondria.
KEGG: R01175
REFERENCES: 10.1093/pcp/pcz097
MNXR: MNXR81478

108. Enoyl-CoA hydratase (12:2(2E,5Z)), EC 4.2.1.17, 4.2.1.74
   H2O + (2E,5Z)-dodecadienoyl-CoA => 3-hydroxy-(5Z)-dodecenoyl-CoA  (mitochondria)
   Genes: G_Thaps3a_26365 [Thaps3a_26365]
   Note: KEGG: R03026
BIOCYC: RXN-11667
MNXR: MNXR1863

109. 3-hydroxacyl-CoA dehydrogenase (12:1 3-hydroxy-(5Z)), EC 1.1.1.35, 1.1.1.211
   NAD+ + 3-hydroxy-(5Z)-dodecenoyl-CoA => H+ + NADH + 3-oxo-(5Z)-dodecenoyl-CoA  (mitochondria)
   Genes: G_Thaps3a_26365 [Thaps3a_26365] or G_Thaps3a_11182 [Thaps3a_11182]
   Note: KEGG: R01975
BIOCYC: RXN-11662
MNXR: MNXR2899

110. Beta-ketoacyl CoA thiolase (12:1 3-oxo-(5Z)), EC 2.3.1.16
   CoA + 3-oxo-(5Z)-dodecenoyl-CoA => Acetyl-CoA + (3Z)-decenoyl-CoA  (mitochondria)
   Genes: G_Thaps3a_34809 [Thaps3a_34809] or G_Thaps3a_3627 [Thaps3a_3627]
   Note: NOTES: Schober, et al. (2019) verified Thaps3a_3627 localization to mitochondria.
REFERENCES: 10.1093/pcp/pcz097

111. Delta-3(Z)-Delta-2(E)-enoyl-CoA isomerase (10:1(3Z)), EC 5.3.3.8
   (3Z)-decenoyl-CoA => (2E)-decenoyl-CoA  (mitochondria)
   Genes: G_Thaps3a_22584 [Thaps3a_22584]

112. Acyl-CoA dehydrogenase (18:3(9Z,12Z,15Z)), EC 1.3.8.1, 1.3.8.8
   (9Z,12Z,15Z)-octadecatrienoyl-CoA + FAD, oxidized => FADH2, reduced + (2E,9Z,12Z,15Z)-octadecatetraenoyl-CoA  (mitochondria)
   Genes: G_Thaps3a_7331 [Thaps3a_7331] or G_Thaps3a_23628 [Thaps3a_23628]
   Note: NOTES: Schober, et al. (2019) verified Thaps3a_7331 and Thaps3a_23628 localization to mitochondria.
KEGG: R01175
REFERENCES: 10.1093/pcp/pcz097
MNXR: MNXR81478

113. Enoyl-CoA hydratase (18:4(2E,9Z,12Z,15Z)), EC 4.2.1.17, 4.2.1.74
   H2O + (2E,9Z,12Z,15Z)-octadecatetraenoyl-CoA => 3-hydroxy-(9Z,12Z,15Z)-octadecatrienoyl-CoA  (mitochondria)
   Genes: G_Thaps3a_26365 [Thaps3a_26365]
   Note: KEGG: R03026
BIOCYC: RXN-11667
MNXR: MNXR1863

114. 3-hydroxacyl-CoA dehydrogenase (18:3 3-hydroxy-(9Z,12Z,15Z)), EC 1.1.1.35, 1.1.1.211
   NAD+ + 3-hydroxy-(9Z,12Z,15Z)-octadecatrienoyl-CoA => H+ + NADH + 3-oxo-(9Z,12Z,15Z)-octadecatrienoyl-CoA  (mitochondria)
   Genes: G_Thaps3a_26365 [Thaps3a_26365] or G_Thaps3a_11182 [Thaps3a_11182]
   Note: KEGG: R01975
BIOCYC: RXN-11662
MNXR: MNXR2899

115. Beta-ketoacyl CoA thiolase (18:3 3-oxo-(9Z,12Z,15Z)), EC 2.3.1.16
   CoA + 3-oxo-(9Z,12Z,15Z)-octadecatrienoyl-CoA => Acetyl-CoA + (7Z,10Z,13Z)-hexadecatrienoyl-CoA  (mitochondria)
   Genes: G_Thaps3a_34809 [Thaps3a_34809] or G_Thaps3a_3627 [Thaps3a_3627]
   Note: NOTES: Schober, et al. (2019) verified Thaps3a_3627 localization to mitochondria.
REFERENCES: 10.1093/pcp/pcz097

116. Acyl-CoA dehydrogenase (16:3(7Z,10Z,13Z)), EC 1.3.8.1, 1.3.8.8
   FAD, oxidized + (7Z,10Z,13Z)-hexadecatrienoyl-CoA => (2E,7Z,10Z,13Z)-hexadecatetraenoyl-CoA + FADH2, reduced  (mitochondria)
   Genes: G_Thaps3a_7331 [Thaps3a_7331] or G_Thaps3a_23628 [Thaps3a_23628]
   Note: NOTES: Schober, et al. (2019) verified Thaps3a_7331 and Thaps3a_23628 localization to mitochondria.
KEGG: R01175
REFERENCES: 10.1093/pcp/pcz097
MNXR: MNXR81478

117. Enoyl-CoA hydratase (16:4(2E,7Z,10Z,13Z)), EC 4.2.1.17, 4.2.1.74
   H2O + (2E,7Z,10Z,13Z)-hexadecatetraenoyl-CoA => 3-hydroxy-(7Z,10Z,13Z)-hexadecatrienoyl-CoA  (mitochondria)
   Genes: G_Thaps3a_26365 [Thaps3a_26365]
   Note: KEGG: R03026
BIOCYC: RXN-11667
MNXR: MNXR1863

118. 3-hydroxacyl-CoA dehydrogenase (16:3 3-hydroxy-(7Z,10Z,13Z)), EC 1.1.1.35, 1.1.1.211
   NAD+ + 3-hydroxy-(7Z,10Z,13Z)-hexadecatrienoyl-CoA => H+ + NADH + 3-oxo-(7Z,10Z,13Z)-hexadecatrienoyl-CoA  (mitochondria)
   Genes: G_Thaps3a_26365 [Thaps3a_26365] or G_Thaps3a_11182 [Thaps3a_11182]
   Note: KEGG: R01975
BIOCYC: RXN-11662
MNXR: MNXR2899

119. Beta-ketoacyl CoA thiolase (16:3 3-oxo-(7Z,10Z,13Z)), EC 2.3.1.16
   CoA + 3-oxo-(7Z,10Z,13Z)-hexadecatrienoyl-CoA => Acetyl-CoA + (5Z,8Z,11Z)-tetradecatrienoyl-CoA  (mitochondria)
   Genes: G_Thaps3a_34809 [Thaps3a_34809] or G_Thaps3a_3627 [Thaps3a_3627]
   Note: NOTES: Schober, et al. (2019) verified Thaps3a_3627 localization to mitochondria.
REFERENCES: 10.1093/pcp/pcz097

120. Acyl-CoA dehydrogenase (14:3(5Z,8Z,11Z)), EC 1.3.8.1, 1.3.8.8
   (5Z,8Z,11Z)-tetradecatrienoyl-CoA + FAD, oxidized => (2E,5Z,8Z,11Z)-tetradecatetraenoyl-CoA + FADH2, reduced  (mitochondria)
   Genes: G_Thaps3a_7331 [Thaps3a_7331] or G_Thaps3a_23628 [Thaps3a_23628]
   Note: NOTES: Schober, et al. (2019) verified Thaps3a_7331 and Thaps3a_23628 localization to mitochondria.
KEGG: R01175
REFERENCES: 10.1093/pcp/pcz097
MNXR: MNXR81478

121. Enoyl-CoA hydratase (14:4(2E,5Z,8Z,11Z)), EC 4.2.1.17, 4.2.1.74
   H2O + (2E,5Z,8Z,11Z)-tetradecatetraenoyl-CoA => 3-hydroxy-(5Z,8Z,11Z)-tetradecatrienoyl-CoA  (mitochondria)
   Genes: G_Thaps3a_26365 [Thaps3a_26365]
   Note: KEGG: R03026
BIOCYC: RXN-11667
MNXR: MNXR1863

122. 3-hydroxacyl-CoA dehydrogenase (14:3 3-hydroxy-(5Z,8Z,11Z)), EC 1.1.1.35, 1.1.1.211
   NAD+ + 3-hydroxy-(5Z,8Z,11Z)-tetradecatrienoyl-CoA => H+ + NADH + 3-oxo-(5Z,8Z,11Z)-tetradecatrienoyl-CoA  (mitochondria)
   Genes: G_Thaps3a_26365 [Thaps3a_26365] or G_Thaps3a_11182 [Thaps3a_11182]
   Note: KEGG: R01975
BIOCYC: RXN-11662
MNXR: MNXR2899

123. Beta-ketoacyl CoA thiolase (14:3 3-oxo-(5Z,8Z,11Z)), EC 2.3.1.16
   CoA + 3-oxo-(5Z,8Z,11Z)-tetradecatrienoyl-CoA => Acetyl-CoA + (3Z,6Z,9Z)-dodecatrienoyl-CoA  (mitochondria)
   Genes: G_Thaps3a_34809 [Thaps3a_34809] or G_Thaps3a_3627 [Thaps3a_3627]
   Note: NOTES: Schober, et al. (2019) verified Thaps3a_3627 localization to mitochondria.
REFERENCES: 10.1093/pcp/pcz097

124. Delta-3(Z)-Delta-2(E)-enoyl-CoA isomerase (12:3(3Z,6Z,9Z)), EC 5.3.3.8
   (3Z,6Z,9Z)-dodecatrienoyl-CoA => (2E,6Z,9Z)-dodecatrienoyl-CoA  (mitochondria)
   Genes: G_Thaps3a_22584 [Thaps3a_22584]

125. Enoyl-CoA hydratase (12:3(2E,6Z,9Z)), EC 4.2.1.17, 4.2.1.74
   H2O + (2E,6Z,9Z)-dodecatrienoyl-CoA => 3-hydroxy-(6Z,9Z)-dodecadienoyl-CoA  (mitochondria)
   Genes: G_Thaps3a_26365 [Thaps3a_26365]
   Note: KEGG: R03026
BIOCYC: RXN-11667
MNXR: MNXR1863

126. 3-hydroxacyl-CoA dehydrogenase (12:2 3-hydroxy-(6Z,9Z)), EC 1.1.1.35, 1.1.1.211
   NAD+ + 3-hydroxy-(6Z,9Z)-dodecadienoyl-CoA => H+ + NADH + 3-oxo-(6Z,9Z)-dodecadienoyl-CoA  (mitochondria)
   Genes: G_Thaps3a_26365 [Thaps3a_26365] or G_Thaps3a_11182 [Thaps3a_11182]
   Note: KEGG: R01975
BIOCYC: RXN-11662
MNXR: MNXR2899

127. Beta-ketoacyl CoA thiolase (12:2 3-oxo-(6Z,9Z)), EC 2.3.1.16
   CoA + 3-oxo-(6Z,9Z)-dodecadienoyl-CoA => Acetyl-CoA + (4Z,7Z)-decadienoyl-CoA  (mitochondria)
   Genes: G_Thaps3a_34809 [Thaps3a_34809] or G_Thaps3a_3627 [Thaps3a_3627]
   Note: NOTES: Schober, et al. (2019) verified Thaps3a_3627 localization to mitochondria.
REFERENCES: 10.1093/pcp/pcz097

128. Acyl-CoA dehydrogenase (10:2(4Z,7Z)), EC 1.3.8.1, 1.3.8.8
   (4Z,7Z)-decadienoyl-CoA + FAD, oxidized => (2E,4Z,7Z)-decatrienoyl-CoA + FADH2, reduced  (mitochondria)
   Genes: G_Thaps3a_7331 [Thaps3a_7331] or G_Thaps3a_23628 [Thaps3a_23628]
   Note: NOTES: Schober, et al. (2019) verified Thaps3a_7331 and Thaps3a_23628 localization to mitochondria.
KEGG: R01175
REFERENCES: 10.1093/pcp/pcz097
MNXR: MNXR81478

129. 2,4-dienoyl-CoA reductase (NADPH) (10:3(2E,4Z,7Z)), EC 1.3.1.34
   H+ + NADPH + (2E,4Z,7Z)-decatrienoyl-CoA => NADP+ + (3E,7Z)-decadienoyl-CoA  (mitochondria)
   Genes: G_Thaps3a_24211 [Thaps3a_24211]
   Note: KEGG: R04319
MNXR: MNXR7243

130. Delta-3(Z)-Delta-2(E)-enoyl-CoA isomerase (10:2(3E,7Z)), EC 5.3.3.8
   (3E,7Z)-decadienoyl-CoA => (2E,7Z)-decadienoyl-CoA  (mitochondria)
   Genes: G_Thaps3a_22584 [Thaps3a_22584]

131. Enoyl-CoA hydratase (10:2(2E,7Z)), EC 4.2.1.17, 4.2.1.74
   H2O + (2E,7Z)-decadienoyl-CoA => 3-hydroxy-(7Z)-decenoyl-CoA  (mitochondria)
   Genes: G_Thaps3a_26365 [Thaps3a_26365]
   Note: KEGG: R03026
BIOCYC: RXN-11667
MNXR: MNXR1863

132. 3-hydroxacyl-CoA dehydrogenase (10:1 3-hydroxy-(7Z)), EC 1.1.1.35, 1.1.1.211
   NAD+ + 3-hydroxy-(7Z)-decenoyl-CoA => H+ + NADH + 3-oxo-(7Z)-decenoyl-CoA  (mitochondria)
   Genes: G_Thaps3a_26365 [Thaps3a_26365] or G_Thaps3a_11182 [Thaps3a_11182]
   Note: KEGG: R01975
BIOCYC: RXN-11662
MNXR: MNXR2899

133. Beta-ketoacyl CoA thiolase (10:1 3-oxo-(7Z)), EC 2.3.1.16
   CoA + 3-oxo-(7Z)-decenoyl-CoA => Acetyl-CoA + (5Z)-octenoyl-CoA  (mitochondria)
   Genes: G_Thaps3a_34809 [Thaps3a_34809] or G_Thaps3a_3627 [Thaps3a_3627]
   Note: NOTES: Schober, et al. (2019) verified Thaps3a_3627 localization to mitochondria.
REFERENCES: 10.1093/pcp/pcz097

134. Acyl-CoA dehydrogenase (8:1(5Z)), EC 1.3.8.1, 1.3.8.8
   (5Z)-octenoyl-CoA + FAD, oxidized => FADH2, reduced + (2E,5Z)-octadienoyl-CoA  (mitochondria)
   Genes: G_Thaps3a_7331 [Thaps3a_7331] or G_Thaps3a_23628 [Thaps3a_23628]
   Note: NOTES: Schober, et al. (2019) verified Thaps3a_7331 and Thaps3a_23628 localization to mitochondria.
KEGG: R01175
REFERENCES: 10.1093/pcp/pcz097
MNXR: MNXR81478

135. Enoyl-CoA hydratase (8:2(2E,5Z)), EC 4.2.1.17, 4.2.1.74
   H2O + (2E,5Z)-octadienoyl-CoA => 3-hydroxy-(5Z)-octenoyl-CoA  (mitochondria)
   Genes: G_Thaps3a_26365 [Thaps3a_26365]
   Note: KEGG: R03026
BIOCYC: RXN-11667
MNXR: MNXR1863

136. 3-hydroxacyl-CoA dehydrogenase (8:1 3-hydroxy-(5Z)), EC 1.1.1.35, 1.1.1.211
   NAD+ + 3-hydroxy-(5Z)-octenoyl-CoA => H+ + NADH + 3-oxo-(5Z)-octenoyl-CoA  (mitochondria)
   Genes: G_Thaps3a_26365 [Thaps3a_26365] or G_Thaps3a_11182 [Thaps3a_11182]
   Note: KEGG: R01975
BIOCYC: RXN-11662
MNXR: MNXR2899

137. Beta-ketoacyl CoA thiolase (8:1 3-oxo-(5Z)), EC 2.3.1.16
   CoA + 3-oxo-(5Z)-octenoyl-CoA => Acetyl-CoA + (3Z)-hexenoyl-CoA  (mitochondria)
   Genes: G_Thaps3a_34809 [Thaps3a_34809] or G_Thaps3a_3627 [Thaps3a_3627]
   Note: NOTES: Schober, et al. (2019) verified Thaps3a_3627 localization to mitochondria.
REFERENCES: 10.1093/pcp/pcz097

138. Delta-3(Z)-Delta-2(E)-enoyl-CoA isomerase (6:1(3Z)), EC 5.3.3.8
   (3Z)-hexenoyl-CoA => (2E)-hexenoyl-CoA  (mitochondria)
   Genes: G_Thaps3a_22584 [Thaps3a_22584]

139. Acyl-CoA dehydrogenase (18:3(6Z,9Z,12Z)), EC 1.3.8.1, 1.3.8.8
   (6Z,9Z,12Z)-octadecatrienoyl-CoA + FAD, oxidized => (2E,6Z,9Z,12Z)-octadecatetraenoyl-CoA + FADH2, reduced  (mitochondria)
   Genes: G_Thaps3a_7331 [Thaps3a_7331] or G_Thaps3a_23628 [Thaps3a_23628]
   Note: NOTES: Schober, et al. (2019) verified Thaps3a_7331 and Thaps3a_23628 localization to mitochondria.
KEGG: R01175
REFERENCES: 10.1093/pcp/pcz097
MNXR: MNXR81478

140. Enoyl-CoA hydratase (18:4(2E,6Z,9Z,12Z)), EC 4.2.1.17, 4.2.1.74
   H2O + (2E,6Z,9Z,12Z)-octadecatetraenoyl-CoA => 3-hydroxy-(6Z,9Z,12Z)-octadecatrienoyl-CoA  (mitochondria)
   Genes: G_Thaps3a_26365 [Thaps3a_26365]
   Note: KEGG: R03026
BIOCYC: RXN-11667
MNXR: MNXR1863

141. 3-hydroxacyl-CoA dehydrogenase (18:3 3-hydroxy-(6Z,9Z,12Z)), EC 1.1.1.35, 1.1.1.211
   NAD+ + 3-hydroxy-(6Z,9Z,12Z)-octadecatrienoyl-CoA => H+ + NADH + 3-oxo-(6Z,9Z,12Z)-octadecatrienoyl-CoA  (mitochondria)
   Genes: G_Thaps3a_26365 [Thaps3a_26365] or G_Thaps3a_11182 [Thaps3a_11182]
   Note: KEGG: R01975
BIOCYC: RXN-11662
MNXR: MNXR2899

142. Beta-ketoacyl CoA thiolase (18:3 3-oxo-(6Z,9Z,12Z)), EC 2.3.1.16
   CoA + 3-oxo-(6Z,9Z,12Z)-octadecatrienoyl-CoA => Acetyl-CoA + (4Z,7Z,10Z)-hexadecatrienoyl-CoA  (mitochondria)
   Genes: G_Thaps3a_34809 [Thaps3a_34809] or G_Thaps3a_3627 [Thaps3a_3627]
   Note: NOTES: Schober, et al. (2019) verified Thaps3a_3627 localization to mitochondria.
REFERENCES: 10.1093/pcp/pcz097

143. Acyl-CoA dehydrogenase (16:3(4Z,7Z,10Z)), EC 1.3.8.1, 1.3.8.8
   (4Z,7Z,10Z)-hexadecatrienoyl-CoA + FAD, oxidized => (2E,4Z,7Z,10Z)-hexadecatetraenoyl-CoA + FADH2, reduced  (mitochondria)
   Genes: G_Thaps3a_7331 [Thaps3a_7331] or G_Thaps3a_23628 [Thaps3a_23628]
   Note: NOTES: Schober, et al. (2019) verified Thaps3a_7331 and Thaps3a_23628 localization to mitochondria.
KEGG: R01175
REFERENCES: 10.1093/pcp/pcz097
MNXR: MNXR81478

144. 2,4-dienoyl-CoA reductase (NADPH) (16:4(2E,4Z,7Z,10Z)), EC 1.3.1.34
   H+ + NADPH + (2E,4Z,7Z,10Z)-hexadecatetraenoyl-CoA => NADP+ + (3E,7Z,10Z)-hexadecatrienoyl-CoA  (mitochondria)
   Genes: G_Thaps3a_24211 [Thaps3a_24211]
   Note: KEGG: R04319
MNXR: MNXR7243

145. Delta-3(Z)-Delta-2(E)-enoyl-CoA isomerase (16:3(3E,7Z,10Z)), EC 5.3.3.8
   (3E,7Z,10Z)-hexadecatrienoyl-CoA => (2E,7Z,10Z)-hexadecatrienoyl-CoA  (mitochondria)
   Genes: G_Thaps3a_22584 [Thaps3a_22584]

146. Enoyl-CoA hydratase (16:3(2E,7Z,10Z)), EC 4.2.1.17, 4.2.1.74
   H2O + (2E,7Z,10Z)-hexadecatrienoyl-CoA => 3-hydroxy-(7Z,10Z)-hexadecadienoyl-CoA  (mitochondria)
   Genes: G_Thaps3a_26365 [Thaps3a_26365]
   Note: KEGG: R03026
BIOCYC: RXN-11667
MNXR: MNXR1863

147. 3-hydroxacyl-CoA dehydrogenase (16:2 3-hydroxy-(7Z,10Z)), EC 1.1.1.35, 1.1.1.211
   NAD+ + 3-hydroxy-(7Z,10Z)-hexadecadienoyl-CoA => H+ + NADH + 3-oxo-(7Z,10Z)-hexadecadienoyl-CoA  (mitochondria)
   Genes: G_Thaps3a_26365 [Thaps3a_26365] or G_Thaps3a_11182 [Thaps3a_11182]
   Note: KEGG: R01975
BIOCYC: RXN-11662
MNXR: MNXR2899

148. Beta-ketoacyl CoA thiolase (16:2 3-oxo-(7Z,10Z)), EC 2.3.1.16
   CoA + 3-oxo-(7Z,10Z)-hexadecadienoyl-CoA => Acetyl-CoA + (5Z,8Z)-tetradecadienoyl-CoA  (mitochondria)
   Genes: G_Thaps3a_34809 [Thaps3a_34809] or G_Thaps3a_3627 [Thaps3a_3627]
   Note: NOTES: Schober, et al. (2019) verified Thaps3a_3627 localization to mitochondria.
REFERENCES: 10.1093/pcp/pcz097

149. Acyl-CoA dehydrogenase (14:2(5Z,8Z)), EC 1.3.8.1, 1.3.8.8
   (5Z,8Z)-tetradecadienoyl-CoA + FAD, oxidized => (2E,5Z,8Z)-tetradecatrienoyl-CoA + FADH2, reduced  (mitochondria)
   Genes: G_Thaps3a_7331 [Thaps3a_7331] or G_Thaps3a_23628 [Thaps3a_23628]
   Note: NOTES: Schober, et al. (2019) verified Thaps3a_7331 and Thaps3a_23628 localization to mitochondria.
KEGG: R01175
REFERENCES: 10.1093/pcp/pcz097
MNXR: MNXR81478

150. Enoyl-CoA hydratase (14:3(2E,5Z,8Z)), EC 4.2.1.17, 4.2.1.74
   H2O + (2E,5Z,8Z)-tetradecatrienoyl-CoA => 3-hydroxy-(5Z,8Z)-tetradecadienoyl-CoA  (mitochondria)
   Genes: G_Thaps3a_26365 [Thaps3a_26365]
   Note: KEGG: R03026
BIOCYC: RXN-11667
MNXR: MNXR1863

151. 3-hydroxacyl-CoA dehydrogenase (14:2 3-hydroxy-(5Z,8Z)), EC 1.1.1.35, 1.1.1.211
   NAD+ + 3-hydroxy-(5Z,8Z)-tetradecadienoyl-CoA => H+ + NADH + 3-oxo-(5Z,8Z)-tetradecadienoyl-CoA  (mitochondria)
   Genes: G_Thaps3a_26365 [Thaps3a_26365] or G_Thaps3a_11182 [Thaps3a_11182]
   Note: KEGG: R01975
BIOCYC: RXN-11662
MNXR: MNXR2899

152. Beta-ketoacyl CoA thiolase (14:2 3-oxo-(5Z,8Z)), EC 2.3.1.16
   CoA + 3-oxo-(5Z,8Z)-tetradecadienoyl-CoA => Acetyl-CoA + (3Z,6Z)-dodecadienoyl-CoA  (mitochondria)
   Genes: G_Thaps3a_34809 [Thaps3a_34809] or G_Thaps3a_3627 [Thaps3a_3627]
   Note: NOTES: Schober, et al. (2019) verified Thaps3a_3627 localization to mitochondria.
REFERENCES: 10.1093/pcp/pcz097

153. Delta-3(Z)-Delta-2(E)-enoyl-CoA isomerase (12:2(3Z,6Z)), EC 5.3.3.8
   (3Z,6Z)-dodecadienoyl-CoA => (2E,6Z)-dodecadienoyl-CoA  (mitochondria)
   Genes: G_Thaps3a_22584 [Thaps3a_22584]

154. Enoyl-CoA hydratase (12:2(2E,6Z)), EC 4.2.1.17, 4.2.1.74
   H2O + (2E,6Z)-dodecadienoyl-CoA => 3-hydroxy-(6Z)-dodecenoyl-CoA  (mitochondria)
   Genes: G_Thaps3a_26365 [Thaps3a_26365]
   Note: KEGG: R03026
BIOCYC: RXN-11667
MNXR: MNXR1863

155. 3-hydroxacyl-CoA dehydrogenase (12:1 3-hydroxy-(6Z)), EC 1.1.1.35, 1.1.1.211
   NAD+ + 3-hydroxy-(6Z)-dodecenoyl-CoA => H+ + NADH + 3-oxo-(6Z)-dodecenoyl-CoA  (mitochondria)
   Genes: G_Thaps3a_26365 [Thaps3a_26365] or G_Thaps3a_11182 [Thaps3a_11182]
   Note: KEGG: R01975
BIOCYC: RXN-11662
MNXR: MNXR2899

156. Beta-ketoacyl CoA thiolase (12:1 3-oxo-(6Z)), EC 2.3.1.16
   CoA + 3-oxo-(6Z)-dodecenoyl-CoA => Acetyl-CoA + (4Z)-decenoyl-CoA  (mitochondria)
   Genes: G_Thaps3a_34809 [Thaps3a_34809] or G_Thaps3a_3627 [Thaps3a_3627]
   Note: NOTES: Schober, et al. (2019) verified Thaps3a_3627 localization to mitochondria.
REFERENCES: 10.1093/pcp/pcz097

157. Acyl-CoA dehydrogenase (10:1(4Z)), EC 1.3.8.1, 1.3.8.8
   (4Z)-decenoyl-CoA + FAD, oxidized => (2E,4Z)-decadienoyl-CoA + FADH2, reduced  (mitochondria)
   Genes: G_Thaps3a_7331 [Thaps3a_7331] or G_Thaps3a_23628 [Thaps3a_23628]
   Note: NOTES: Schober, et al. (2019) verified Thaps3a_7331 and Thaps3a_23628 localization to mitochondria.
KEGG: R01175
REFERENCES: 10.1093/pcp/pcz097
MNXR: MNXR81478

158. 2,4-dienoyl-CoA reductase (NADPH) (10:2(2E,4Z)), EC 1.3.1.34
   H+ + NADPH + (2E,4Z)-decadienoyl-CoA => NADP+ + (3E)-decenoyl-CoA  (mitochondria)
   Genes: G_Thaps3a_24211 [Thaps3a_24211]
   Note: KEGG: R04319
MNXR: MNXR7243

159. Delta-3(Z)-Delta-2(E)-enoyl-CoA isomerase (10:1(3E)), EC 5.3.3.8
   (3E)-decenoyl-CoA => (2E)-decenoyl-CoA  (mitochondria)
   Genes: G_Thaps3a_22584 [Thaps3a_22584]

160. Acyl-CoA dehydrogenase (18:2(9Z,12Z)), EC 1.3.8.1, 1.3.8.8
   (9Z,12Z)-octadecadienoyl-CoA + FAD, oxidized => FADH2, reduced + (2E,9Z,12Z)-octadecatrienoyl-CoA  (mitochondria)
   Genes: G_Thaps3a_7331 [Thaps3a_7331] or G_Thaps3a_23628 [Thaps3a_23628]
   Note: NOTES: Schober, et al. (2019) verified Thaps3a_7331 and Thaps3a_23628 localization to mitochondria.
KEGG: R01175
REFERENCES: 10.1093/pcp/pcz097
MNXR: MNXR81478

161. Enoyl-CoA hydratase (18:3(2E,9Z,12Z)), EC 4.2.1.17, 4.2.1.74
   H2O + (2E,9Z,12Z)-octadecatrienoyl-CoA => 3-hydroxy-(9Z,12Z)-octadecadienoyl-CoA  (mitochondria)
   Genes: G_Thaps3a_26365 [Thaps3a_26365]
   Note: KEGG: R03026
BIOCYC: RXN-11667
MNXR: MNXR1863

162. 3-hydroxacyl-CoA dehydrogenase (18:2 3-hydroxy-(9Z,12Z)), EC 1.1.1.35, 1.1.1.211
   NAD+ + 3-hydroxy-(9Z,12Z)-octadecadienoyl-CoA => H+ + NADH + 3-oxo-(9Z,12Z)-octadecadienoyl-CoA  (mitochondria)
   Genes: G_Thaps3a_26365 [Thaps3a_26365] or G_Thaps3a_11182 [Thaps3a_11182]
   Note: KEGG: R01975
BIOCYC: RXN-11662
MNXR: MNXR2899

163. Beta-ketoacyl CoA thiolase (18:2 3-oxo-(9Z,12Z)), EC 2.3.1.16
   CoA + 3-oxo-(9Z,12Z)-octadecadienoyl-CoA => Acetyl-CoA + (7Z,10Z)-hexadecadienoyl-CoA  (mitochondria)
   Genes: G_Thaps3a_34809 [Thaps3a_34809] or G_Thaps3a_3627 [Thaps3a_3627]
   Note: NOTES: Schober, et al. (2019) verified Thaps3a_3627 localization to mitochondria.
REFERENCES: 10.1093/pcp/pcz097

164. Acyl-CoA dehydrogenase (16:2(7Z,10Z)), EC 1.3.8.1, 1.3.8.8
   FAD, oxidized + (7Z,10Z)-hexadecadienoyl-CoA => (2E,7Z,10Z)-hexadecatrienoyl-CoA + FADH2, reduced  (mitochondria)
   Genes: G_Thaps3a_7331 [Thaps3a_7331] or G_Thaps3a_23628 [Thaps3a_23628]
   Note: NOTES: Schober, et al. (2019) verified Thaps3a_7331 and Thaps3a_23628 localization to mitochondria.
KEGG: R01175
REFERENCES: 10.1093/pcp/pcz097
MNXR: MNXR81478

165. Acyl-CoA dehydrogenase (18:0), EC 1.3.8.1, 1.3.8.8
   Octadecanoyl-CoA + FAD, oxidized => (2E)-octadecenoyl-CoA + FADH2, reduced  (mitochondria)
   Genes: G_Thaps3a_7331 [Thaps3a_7331] or G_Thaps3a_23628 [Thaps3a_23628]
   Note: NOTES: Schober, et al. (2019) verified Thaps3a_7331 and Thaps3a_23628 localization to mitochondria.
KEGG: R00392
REFERENCES: 10.1093/pcp/pcz097
MNXR: MNXR84765

166. Enoyl-CoA hydratase (18:1(2E)), EC 4.2.1.17, 4.2.1.74
   H2O + (2E)-octadecenoyl-CoA => 3-hydroxyoctadecanoyl-CoA  (mitochondria)
   Genes: G_Thaps3a_26365 [Thaps3a_26365]
   Note: KEGG: R02685
BIOCYC: ENOYL-COA-HYDRAT-RXN
MNXR: MNXR84970

167. 3-hydroxacyl-CoA dehydrogenase (18:0), EC 1.1.1.35, 1.1.1.211
   NAD+ + 3-hydroxyoctadecanoyl-CoA => H+ + NADH + 3-oxo-octadecanoyl-CoA  (mitochondria)
   Genes: G_Thaps3a_26365 [Thaps3a_26365] or G_Thaps3a_11182 [Thaps3a_11182]
   Note: KEGG: R01778
BIOCYC: OHACYL-COA-DEHYDROG-RXN
MNXR: MNXR2910

168. Beta-ketoacyl CoA thiolase (18:0), EC 2.3.1.16
   CoA + 3-oxo-octadecanoyl-CoA => Palmitoyl-CoA (C16:0) + Acetyl-CoA  (mitochondria)
   Genes: G_Thaps3a_34809 [Thaps3a_34809] or G_Thaps3a_3627 [Thaps3a_3627]
   Note: NOTES: Schober, et al. (2019) verified Thaps3a_3627 localization to mitochondria.
KEGG: R00391
REFERENCES: 10.1093/pcp/pcz097
MNXR: MNXR3169

169. Acyl-CoA dehydrogenase (16:0), EC 1.3.8.1, 1.3.8.8
   Palmitoyl-CoA (C16:0) + FAD, oxidized => (2E)-hexadecenoyl-CoA + FADH2, reduced  (mitochondria)
   Genes: G_Thaps3a_7331 [Thaps3a_7331] or G_Thaps3a_23628 [Thaps3a_23628]
   Note: NOTES: Schober, et al. (2019) verified Thaps3a_7331 and Thaps3a_23628 localization to mitochondria.
KEGG: R01279
REFERENCES: 10.1093/pcp/pcz097
MNXR: MNXR81477

170. Acyl-CoA dehydrogenase (18:1(9Z)), EC 1.3.8.1, 1.3.8.8
   (9Z)-octadecenoyl-CoA + FAD, oxidized => FADH2, reduced + (2E,9Z)-octadecadienoyl-CoA  (mitochondria)
   Genes: G_Thaps3a_7331 [Thaps3a_7331] or G_Thaps3a_23628 [Thaps3a_23628]
   Note: NOTES: Schober, et al. (2019) verified Thaps3a_7331 and Thaps3a_23628 localization to mitochondria.
KEGG: R01175
REFERENCES: 10.1093/pcp/pcz097
MNXR: MNXR81478

171. Enoyl-CoA hydratase (18:2(2E,9Z)), EC 4.2.1.17, 4.2.1.74
   H2O + (2E,9Z)-octadecadienoyl-CoA => 3-hydroxy-(9Z)-octadecenoyl-CoA  (mitochondria)
   Genes: G_Thaps3a_26365 [Thaps3a_26365]
   Note: KEGG: R03026
BIOCYC: RXN-11667
MNXR: MNXR1863

172. 3-hydroxacyl-CoA dehydrogenase (18:1 3-hydroxy-(9Z)), EC 1.1.1.35, 1.1.1.211
   NAD+ + 3-hydroxy-(9Z)-octadecenoyl-CoA => H+ + NADH + 3-oxo-(9Z)-octadecenoyl-CoA  (mitochondria)
   Genes: G_Thaps3a_26365 [Thaps3a_26365] or G_Thaps3a_11182 [Thaps3a_11182]
   Note: KEGG: R01975
BIOCYC: RXN-11662
MNXR: MNXR2899

173. Beta-ketoacyl CoA thiolase (18:1 3-oxo-(9Z)), EC 2.3.1.16
   CoA + 3-oxo-(9Z)-octadecenoyl-CoA => Acetyl-CoA + (7Z)-hexadecenoyl-CoA  (mitochondria)
   Genes: G_Thaps3a_34809 [Thaps3a_34809] or G_Thaps3a_3627 [Thaps3a_3627]
   Note: NOTES: Schober, et al. (2019) verified Thaps3a_3627 localization to mitochondria.
REFERENCES: 10.1093/pcp/pcz097

174. Acyl-CoA dehydrogenase (16:1(7Z)), EC 1.3.8.1, 1.3.8.8
   FAD, oxidized + (7Z)-hexadecenoyl-CoA => FADH2, reduced + (2E,7Z)-hexadecadienoyl-CoA  (mitochondria)
   Genes: G_Thaps3a_7331 [Thaps3a_7331] or G_Thaps3a_23628 [Thaps3a_23628]
   Note: NOTES: Schober, et al. (2019) verified Thaps3a_7331 and Thaps3a_23628 localization to mitochondria.
KEGG: R01175
REFERENCES: 10.1093/pcp/pcz097
MNXR: MNXR81478

175. Enoyl-CoA hydratase (16:2(2E,7Z)), EC 4.2.1.17, 4.2.1.74
   H2O + (2E,7Z)-hexadecadienoyl-CoA => 3-hydroxy-(7Z)-hexadecenoyl-CoA  (mitochondria)
   Genes: G_Thaps3a_26365 [Thaps3a_26365]
   Note: KEGG: R03026
BIOCYC: RXN-11667
MNXR: MNXR1863

176. 3-hydroxacyl-CoA dehydrogenase (16:1 3-hydroxy-(7Z)), EC 1.1.1.35, 1.1.1.211
   NAD+ + 3-hydroxy-(7Z)-hexadecenoyl-CoA => H+ + NADH + 3-oxo-(7Z)-hexadecenoyl-CoA  (mitochondria)
   Genes: G_Thaps3a_26365 [Thaps3a_26365] or G_Thaps3a_11182 [Thaps3a_11182]
   Note: KEGG: R01975
BIOCYC: RXN-11662
MNXR: MNXR2899

177. Beta-ketoacyl CoA thiolase (16:1 3-oxo-(7Z)), EC 2.3.1.16
   CoA + 3-oxo-(7Z)-hexadecenoyl-CoA => Acetyl-CoA + (5Z)-tetradecenoyl-CoA  (mitochondria)
   Genes: G_Thaps3a_34809 [Thaps3a_34809] or G_Thaps3a_3627 [Thaps3a_3627]
   Note: NOTES: Schober, et al. (2019) verified Thaps3a_3627 localization to mitochondria.
REFERENCES: 10.1093/pcp/pcz097

178. Acyl-CoA dehydrogenase (14:1(5Z)), EC 1.3.8.1, 1.3.8.8
   FAD, oxidized + (5Z)-tetradecenoyl-CoA => FADH2, reduced + (2E,5Z)-tetradecadienoyl-CoA  (mitochondria)
   Genes: G_Thaps3a_7331 [Thaps3a_7331] or G_Thaps3a_23628 [Thaps3a_23628]
   Note: NOTES: Schober, et al. (2019) verified Thaps3a_7331 and Thaps3a_23628 localization to mitochondria.
KEGG: R01175
REFERENCES: 10.1093/pcp/pcz097
MNXR: MNXR81478

179. Enoyl-CoA hydratase (14:2(2E,5Z)), EC 4.2.1.17, 4.2.1.74
   H2O + (2E,5Z)-tetradecadienoyl-CoA => 3-hydroxy-(5Z)-tetradecenoyl-CoA  (mitochondria)
   Genes: G_Thaps3a_26365 [Thaps3a_26365]
   Note: KEGG: R03026
BIOCYC: RXN-11667
MNXR: MNXR1863

180. 3-hydroxacyl-CoA dehydrogenase (14:1 3-hydroxy-(5Z)), EC 1.1.1.35, 1.1.1.211
   NAD+ + 3-hydroxy-(5Z)-tetradecenoyl-CoA => H+ + NADH + 3-oxo-(5Z)-tetradecenoyl-CoA  (mitochondria)
   Genes: G_Thaps3a_26365 [Thaps3a_26365] or G_Thaps3a_11182 [Thaps3a_11182]
   Note: KEGG: R01975
BIOCYC: RXN-11662
MNXR: MNXR2899

181. Beta-ketoacyl CoA thiolase (14:1 3-oxo-(5Z)), EC 2.3.1.16
   CoA + 3-oxo-(5Z)-tetradecenoyl-CoA => Acetyl-CoA + (3Z)-dodecenoyl-CoA  (mitochondria)
   Genes: G_Thaps3a_34809 [Thaps3a_34809] or G_Thaps3a_3627 [Thaps3a_3627]
   Note: NOTES: Schober, et al. (2019) verified Thaps3a_3627 localization to mitochondria.
REFERENCES: 10.1093/pcp/pcz097

182. Delta-3(Z)-Delta-2(E)-enoyl-CoA isomerase (12:1(3Z)), EC 5.3.3.8
   (3Z)-dodecenoyl-CoA => (2E)-dodecaenoyl-CoA  (mitochondria)
   Genes: G_Thaps3a_22584 [Thaps3a_22584]

183. Carnitine acyltransferase (acetyl-coa), EC 2.3.1.7
   CoA + Acetyl-l-carnitine => Acetyl-CoA + L-Carnitine  (cytosol)
   Genes: G_Thaps3a_24728 [Thaps3a_24728]
   Note: KEGG: R02396
MNXR: MNXR84941

184. Carnitine acyltransferase (C18:1(9Z)), EC 2.3.1.21
   (9Z)-octadecenoyl-CoA + L-Carnitine <=> CoA + (9Z)-octadecenoyl-l-carnitine  (cytosol)
   Genes: G_Thaps3a_24728 [Thaps3a_24728]

185. Carnitine acyltransferase (C16:0), EC 2.3.1.21
   Palmitoyl-CoA (C16:0) + L-Carnitine <=> CoA + L-palmitoylcarnitine  (cytosol)
   Genes: G_Thaps3a_24728 [Thaps3a_24728]

186. Carnitine acyltransferase (C18:0), EC 2.3.1.21
   Octadecanoyl-CoA + L-Carnitine <=> CoA + Octadecanoyl-L-carnitine  (cytosol)
   Genes: G_Thaps3a_24728 [Thaps3a_24728]

187. Carnitine acyltransferase (C18:2(9Z,12Z)), EC 2.3.1.21
   (9Z,12Z)-octadecadienoyl-CoA + L-Carnitine <=> CoA + (9Z,12Z)-octadecadienoyl-l-carnitine  (cytosol)
   Genes: G_Thaps3a_24728 [Thaps3a_24728]

188. Carnitine acyltransferase (C18:3(6Z,9Z,12Z)), EC 2.3.1.21
   (6Z,9Z,12Z)-octadecatrienoyl-CoA + L-Carnitine <=> CoA + (6Z,9Z,12Z)-octadecatrienoyl-l-carnitine  (cytosol)
   Genes: G_Thaps3a_24728 [Thaps3a_24728]

189. Carnitine acyltransferase (C18:3(9Z,12Z,15Z)), EC 2.3.1.21
   (9Z,12Z,15Z)-octadecatrienoyl-CoA + L-Carnitine <=> CoA + (9Z,12Z,15Z)-octadecatrienoyl-l-carnitine  (cytosol)
   Genes: G_Thaps3a_24728 [Thaps3a_24728]

190. Carnitine acyltransferase (C14:0), EC 2.3.1.21
   Tetradecanoyl-CoA (C14:0) + L-Carnitine <=> CoA + Tetradecanoyl-L-carnitine  (cytosol)
   Genes: G_Thaps3a_24728 [Thaps3a_24728]

191. Carnitine acyltransferase (C16:1(9Z)), EC 2.3.1.21
   (9Z)-hexadecenoyl-CoA + L-Carnitine <=> CoA + (9Z)-hexadecenoyl-l-carnitine  (cytosol)
   Genes: G_Thaps3a_24728 [Thaps3a_24728]

192. Carnitine acyltransferase (C16:2(9Z,12Z)), EC 2.3.1.21
   (9Z,12Z)-hexadecadienyl-CoA + L-Carnitine <=> CoA + (9Z,12Z)-hexadecadienoyl-l-carnitine  (cytosol)
   Genes: G_Thaps3a_24728 [Thaps3a_24728]

193. Carnitine acyltransferase (C16:3(6Z,9Z,12Z)), EC 2.3.1.21
   (6Z,9Z,12Z)-hexadecatrienoyl-CoA (C16:3) + L-Carnitine <=> CoA + (6Z,9Z,12Z)-hexadecatrienoyl-l-carnitine  (cytosol)
   Genes: G_Thaps3a_24728 [Thaps3a_24728]

194. Carnitine acyltransferase (C16:4(6Z,9Z,12Z,15Z)), EC 2.3.1.21
   (6Z,9Z,12Z,15Z)-hexadecatetraenoyl-CoA (C16:4) + L-Carnitine <=> CoA + (6Z,9Z,12Z,15Z)-hexadecatetrenoyl-l-carnitine  (cytosol)
   Genes: G_Thaps3a_24728 [Thaps3a_24728]

195. Carnitine acyltransferase (Octanoyl-CoA), EC 2.3.1.137
   L-Carnitine + Octanoyl-CoA (C8:0) => CoA + L-octanoylcarnitine  (peroxisome)
   Genes: G_Thaps3a_21162 [Thaps3a_21162]
   Note: NOTES: Thaps3a_21162 has microbody targeting signal SKL
KEGG: R03779
BIOCYC: CARNITINE-O-OCTANOYLTRANSFERASE-RXN
MNXR: MNXR7768

196. Carnitine acyltransferase (5Z-octenoyl-CoA), EC 2.3.1.137
   L-Carnitine + (5Z)-octenoyl-CoA => CoA + (5Z)-octenoyl-l-carnitine  (peroxisome)
   Genes: G_Thaps3a_21162 [Thaps3a_21162]
   Note: KEGG: R03779
BIOCYC: CARNITINE-O-OCTANOYLTRANSFERASE-RXN
MNXR: MNXR7768

Subsystem: Fatty acid degradation, mitochondria